Gut microbiome atlas model msp_0324: Selenocompound metabolism
Organism: Alistipes sp. cv1 (metagenomic species pangenome msp_0324)
6 reactions.
The model file names no subsystems; reactions are grouped by the subsystem or pathway that their identifiers have in BiGG, VMH, KEGG or MetaCyc, so a group may be only a fragment of its pathway.

1. Selenomethionine methanethiol-lyase (deaminating) (rxn03263), EC 4.4.1.11
   H2O + Selenomethionine ⇌ NH3 + 2-Oxobutyrate + Methaneselenol  (cytosol)

2. ATP:sulfate adenylyltransferase (rxn03373), EC 2.7.7.4
   ATP + Selenate ⇌ PPi + Adenylylselenate  (cytosol)

3. O-Succinyl-L-homoserine succinate-lyase (adding cysteine) (rxn03383), EC 2.5.1.48
   Selenocysteine + O-Succinylhomoserine ⇌ Succinate + H+ + Selenocystathionine  (cytosol)

4. Selenocystathionine L-homocysteine-lyase (deaminating) (rxn03379), EC 4.4.1.8
   H2O + Selenocystathionine → NH3 + Pyruvate + Selenohomocysteine  (cytosol)

5. O-Phosphorylhomoserine succinate-lyase (adding cysteine) (rxn06820), EC 2.5.1.48
   Selenocysteine + O-Phosphorylhomoserine ⇌ Phosphate + H+ + Selenocystathionine  (cytosol)

6. Hydrogen selenide:NADP+ oxidoreductase (rxn11571), EC 1.8.1.-
   3 NADPH + 3 H+ + Selenite → 3 H2O + 3 NADP + Selenide  (cytosol)